A KEGG organism pathway
Organism: Rossellomorea sp. DA94 (Prokaryotes > Bacteria > Bacilli > Rossellomorea)
Derived from the reference map by orthology, which does not show that the pathway is active here.
Only part of this genome's gene assignments is listed here.

## Genes
  icd (P8596_17190): isocitrate dehydrogenase [K00031; EC 1.1.1.42]
  P8596_14895: hydroxymethylglutaryl-CoA lyase [K01640; EC 4.1.3.4]

Name of this pathway: Peroxisome - Rossellomorea sp. DA94
KEGG pathway rod04146
Class: Cellular Processes > Transport and catabolism

Peroxisomes are essential organelles that play a key role in redox signalling and lipid homeostasis. They contribute to many crucial metabolic processes such as fatty acid oxidation, biosynthesis of ether lipids and free radical detoxification. The biogenesis of peroxisomes starts with the early peroxins PEX3, PEX16 and PEX19 and proceeds via several steps. The import of membrane proteins into peroxisomes needs PEX19 for recognition, targeting and insertion via docking at PEX3. Matrix proteins in the cytosol are recognized by peroxisomal targeting signals (PTS) and transported to the docking complex at the peroxisomal membrane. Peroxisomes' deficiencies lead to severe and often fatal inherited peroxisomal disorders (PD). PDs are usually classified in two groups. The first group is disorders of peroxisome biogenesis which include Zellweger syndrome, and the second group is single peroxisomal enzyme deficiencies.
